AGORA2 Staphylococcus aureus CA 347: Starch and sucrose metabolism
Organism: Staphylococcus aureus CA 347
5 reactions and 4 genes.

- H2O + Sucrose 6-phosphate => D-Fructose + D-Glucose 6-phosphate in the cytosol. beta-fructofuranosidase (EC 3.2.1.26), no gene assigned. MetaNetX MNXR82862.
- H2O + Maltose => 2 D-glucose in the cytosol. Alpha-Glucosidase (EC 3.2.1.20), encoded by CA347_RS07770. KEGG R00028; MetaNetX MNXR101350.
- H2O + Maltose 6-phosphate => D-Glucose 6-phosphate + D-glucose in the cytosol. maltose-6-phosphate hydrolase (EC 3.2.1.122), no gene assigned. MetaNetX MNXR93691.
- Acetyl-CoA + Maltose <=> Acetyl-maltose + CoA in the cytosol. maltose O-acetyltransferase (EC 2.3.1.79), encoded by CA347_RS13655 or CA347_RS00855. MetaNetX MNXR3392.
- H2O + alpha,alpha-Trehalose 6-phosphate => D-Glucose 6-phosphate + D-glucose in the cytosol. trehalose-6-phosphate hydrolase (EC 3.2.1.93), encoded by CA347_RS02385. MetaNetX MNXR93690.